One subsystem of NP_bin_8_pep (JianfengLiu1/Biohydrogen_GEMs_iMeta), a genome-scale metabolic model of an organism or community that the file does not name: 17 reactions and 9 genes.
The model file names no subsystems; reactions are grouped by the subsystem or pathway that their identifiers have in BiGG, VMH, KEGG or MetaCyc, so a group may be only a fragment of its pathway.

- D-Erythrose 4-phosphate + H2O + Phosphoenolpyruvate => 2-Dehydro-3-deoxy-D-arabino-heptonate 7-phosphate + Phosphate in the cytosol. 3-deoxy-D-arabino-heptulosonate 7-phosphate synthetase (EC 2.5.1.54), encoded by NP_bin_8_GM001379.
- 2-Dehydro-3-deoxy-D-arabino-heptonate 7-phosphate => 3-Dehydroquinate + Phosphate in the cytosol. 3-dehydroquinate synthase (EC 4.2.3.4), encoded by NP_bin_8_GM001498.
- 3-Dehydroquinate => 3-Dehydroshikimate + H2O in the cytosol. 3-dehydroquinate dehydratase, irreversible (EC 4.2.1.10), encoded by NP_bin_8_GM001142.
- 3-Dehydroshikimate + H+ + NADPH <=> NADP+ + Shikimate in the cytosol. Shikimate dehydrogenase (EC 1.1.1.25, 1.1.1.282), encoded by NP_bin_8_GM001497.
- 2-Oxoglutarate + L-Phenylalanine <=> L-Glutamate + Phenylpyruvate in the cytosol. Phenylalanine transaminase (EC 2.6.1.1, 2.6.1.5, 2.6.1.57, 2.6.1.9), encoded by NP_bin_8_GM001166.
- 2-Oxoglutarate + L-Tyrosine <=> 3-(4-Hydroxyphenyl)pyruvate + L-Glutamate in the cytosol. Tyrosine transaminase (EC 2.6.1.1, 2.6.1.5, 2.6.1.57, 2.6.1.9), encoded by NP_bin_8_GM001166.
- Phosphoenolpyruvate + Shikimate 5-phosphate <=> 5-O-(1-Carboxyvinyl)-3-phosphoshikimate + Phosphate in the cytosol. 3-phosphoshikimate 1-carboxyvinyltransferase (EC 2.5.1.19), encoded by NP_bin_8_GM000524.
- 5-O-(1-Carboxyvinyl)-3-phosphoshikimate => Chorismate + Phosphate in the cytosol. Chorismate synthase (EC 4.2.3.5), no gene assigned.
- Chorismate => Prephenate in the cytosol. Chorismate mutase (EC 5.4.99.5), encoded by NP_bin_8_GM001379.
- NAD+ + Prephenate => 3-(4-Hydroxyphenyl)pyruvate + CO2 + NADH in the cytosol. Prephenate dehydrogenase (EC 1.3.1.12), no gene assigned.
- H+ + Prephenate => CO2 + H2O + Phenylpyruvate in the cytosol. Prephenate dehydratase (EC 4.2.1.51, 4.2.1.91), no gene assigned.
- Anthranilate + 5-Phospho-alpha-D-ribose 1-diphosphate => N-(5-Phospho-D-ribosyl)anthranilate + Diphosphate in the cytosol. Anthranilate phosphoribosyltransferase (EC 2.4.2.18), no gene assigned.
- N-(5-Phospho-D-ribosyl)anthranilate => 1-(2-Carboxyphenylamino)-1-deoxy-D-ribulose 5-phosphate in the cytosol. Phosphoribosylanthranilate isomerase (irreversible) (EC 5.3.1.24), no gene assigned.
- 1-(2-Carboxyphenylamino)-1-deoxy-D-ribulose 5-phosphate + H+ => C'-(3-Indolyl)-glycerol 3-phosphate + CO2 + H2O in the cytosol. Indole-3-glycerol-phosphate synthase (EC 4.1.1.48), no gene assigned.
- C'-(3-Indolyl)-glycerol 3-phosphate => Glyceraldehyde 3-phosphate + Indole in the cytosol. Tryptophan synthase (indoleglycerol phosphate) (EC 4.1.2.8, 4.2.1.20), no gene assigned.
- H2O + L-Tryptophan <=> Indole + Ammonium + Pyruvate in the cytosol. Tryptophanase (L-tryptophan) (EC 4.1.99.1), encoded by NP_bin_8_GM000333 or NP_bin_8_GM000748.
- Indole + L-Serine => H2O + L-Tryptophan in the cytosol. Tryptophan synthase (indole) (EC 4.2.1.122, 4.2.1.20), encoded by NP_bin_8_GM000187.

Genes: NP_bin_8_GM001379, NP_bin_8_GM001498, NP_bin_8_GM001142, NP_bin_8_GM001166, NP_bin_8_GM000524, NP_bin_8_GM001497, NP_bin_8_GM000333, NP_bin_8_GM000748, NP_bin_8_GM000187

Subsystem: Tyrosine, Tryptophan, and Phenylalanine Metabolism